Pathway: Metabolic pathways - Lacticaseibacillus rhamnosus LOCK900 (part 3 of 5)
KEGG pathway lro01100
Organism: Lacticaseibacillus rhamnosus LOCK900 (Prokaryotes > Bacteria > Bacilli > Lacticaseibacillus)
Projected from a reference pathway through KEGG orthologs, so not all of it need apply to this organism.

Further reactions
* Dihydropteroate <=> Dihydrofolate. ATP + Dihydropteroate + L-Glutamate <=> ADP + Orthophosphate + Dihydrofolate (R02237, EC 6.3.2.12, 6.3.2.17). Catalysed by dihydrofolate synthase / folylpolyglutamate synthase: LOCK900_1230.
* Dihydrofolate <=> Tetrahydrofolate. Tetrahydrofolate + NAD+ <=> Dihydrofolate + NADH + H+ (R00936, EC 1.5.1.3). Catalysed by dihydrofolate reductase: LOCK900_1369.
* Dihydrofolate <=> Tetrahydrofolate. Tetrahydrofolate + NADP+ <=> Dihydrofolate + NADPH + H+ (R00939, EC 1.5.1.3). Catalysed by dihydrofolate reductase: LOCK900_1369.
* 5'-Methylthioadenosine <=> 5-Methylthio-D-ribose. 5'-Methylthioadenosine + H2O <=> Adenine + 5-Methylthio-D-ribose (R01401, EC 3.2.2.9). Catalysed by adenosylhomocysteine nucleosidase: LOCK900_1268.
* Pyruvate <=> (S)-2-Acetolactate. (S)-2-Acetolactate + CO2 <=> 2 Pyruvate (R00226, EC 2.2.1.6). Catalysed by acetolactate synthase I/II/III large subunit: LOCK900_1845.
* 3-Methyl-2-oxobutanoic acid <=> L-Valine. L-Valine + 2-Oxoglutarate <=> 3-Methyl-2-oxobutanoic acid + L-Glutamate (R01214, EC 2.6.1.42). Catalysed by branched-chain amino acid aminotransferase: LOCK900_1979.
* 2-Oxobutanoate <=> (S)-2-Aceto-2-hydroxybutanoate. Pyruvate + 2-Oxobutanoate <=> (S)-2-Aceto-2-hydroxybutanoate + CO2 (R08648, EC 2.2.1.6). Catalysed by acetolactate synthase I/II/III large subunit: LOCK900_1845.
* (S)-3-Methyl-2-oxopentanoic acid <=> L-Isoleucine. L-Isoleucine + 2-Oxoglutarate <=> (S)-3-Methyl-2-oxopentanoic acid + L-Glutamate (R02199, EC 2.6.1.42). Catalysed by branched-chain amino acid aminotransferase: LOCK900_1979.
* 5-Oxopentanoate <=> Glutarate. 5-Oxopentanoate + NAD+ + H2O <=> Glutarate + NADH + H+ (R02401, EC 1.2.1.20). Catalysed by succinate-semialdehyde dehydrogenase / glutarate-semialdehyde dehydrogenase: LOCK900_2249.
* L-2-Aminoadipate <=> 2-Oxoadipate. L-2-Aminoadipate + 2-Oxoglutarate <=> 2-Oxoadipate + L-Glutamate (R01939, EC 2.6.1.39). Catalysed by 2-aminoadipate transaminase: LOCK900_2638.
* L-Glutamate <=> L-Glutamyl-tRNA(Glu). tRNA(Glu) + L-Glutamate + ATP <=> L-Glutamyl-tRNA(Glu) + Diphosphate + AMP (R05578, EC 6.1.1.24). Catalysed by nondiscriminating glutamyl-tRNA synthetase: LOCK900_2290.
* Coproporphyrinogen III <=> Protoporphyrinogen IX. Coproporphyrinogen III + 2 S-Adenosyl-L-methionine <=> Protoporphyrinogen IX + 2 CO2 + 2 L-Methionine + 2 5'-Deoxyadenosine (R06895, EC 1.3.98.3). Catalysed by oxygen-independent coproporphyrinogen III oxidase: LOCK900_1551.
* Protoporphyrin <=> Heme. Protoporphyrin + Fe2+ <=> Heme + 2 H+ (R00310, EC 4.98.1.1). Catalysed by protoporphyrin/coproporphyrin ferrochelatase: LOCK900_1929.
* 2-Phosphoglycolate <=> Glycolate. 2-Phosphoglycolate + H2O <=> Glycolate + Orthophosphate (R01334, EC 3.1.3.18). Catalysed by phosphoglycolate phosphatase: LOCK900_0684.
* Glycolate + Oxygen <=> Glyoxylate + Hydrogen peroxide (R00475, EC 1.1.3.15). Catalysed by glycolate dehydrogenase FAD-linked subunit: LOCK900_2288.
* Glyoxylate + L-Glutamate <=> 2-Oxoglutarate + Glycine. Glycine + 2-Oxoglutarate <=> Glyoxylate + L-Glutamate (R00372, EC 2.6.1.-). Catalysed by 2-aminoadipate transaminase: LOCK900_2638.
* Glyoxylate <=> Glycine. L-Alanine + Glyoxylate <=> Pyruvate + Glycine (R00369, EC 2.6.1.-). Catalysed by 2-aminoadipate transaminase: LOCK900_2638.
* Glycine <=> Ammonia. Glycine + Tetrahydrofolate + NAD+ <=> 5,10-Methylenetetrahydrofolate + Ammonia + CO2 + NADH + H+ (R01221, EC 1.4.1.27). Catalysed by dihydrolipoyl dehydrogenase: LOCK900_1292.
* Uridine <=> alpha-D-Ribose 1-phosphate. Uridine + Orthophosphate <=> Uracil + alpha-D-Ribose 1-phosphate (R01876, EC 2.4.2.2, 2.4.2.3). Catalysed by pyrimidine-nucleoside phosphorylase: LOCK900_2167; uridine phosphorylase: LOCK900_2322.
* D-Ribulose 1-phosphate <=> Glycerone phosphate. D-Ribulose 1-phosphate <=> Glycerone phosphate + Glycolaldehyde (R12696, EC 4.1.2.17). Catalysed by L-fuculose-phosphate aldolase: LOCK900_0407, LOCK900_2662.
* Riboflavin <=> FMN. ATP + Riboflavin <=> ADP + FMN (R00549, EC 2.7.1.26). Catalysed by riboflavin kinase / FMN adenylyltransferase: LOCK900_1552.
* FMN <=> FAD. ATP + FMN <=> Diphosphate + FAD (R00161, EC 2.7.7.2). Catalysed by riboflavin kinase / FMN adenylyltransferase: LOCK900_1552.
* Adenylyl-[sulfur-carrier protein] <=> Thiocarboxy-[sulfur-carrier protein]. [Enzyme]-S-sulfanylcysteine + Adenylyl-[sulfur-carrier protein] + Reduced acceptor <=> AMP + Thiocarboxy-[sulfur-carrier protein] + [Enzyme]-cysteine + Acceptor (R07461, EC 2.8.1.4). Catalysed by tRNA uracil 4-sulfurtransferase: LOCK900_1227.
* 4-Amino-5-hydroxymethyl-2-methylpyrimidine diphosphate + 2-(2-Carboxy-4-methylthiazol-5-yl)ethyl phosphate <=> Thiamin monophosphate. 4-Amino-5-hydroxymethyl-2-methylpyrimidine diphosphate + 2-(2-Carboxy-4-methylthiazol-5-yl)ethyl phosphate <=> Thiamin monophosphate + Diphosphate + CO2 (R10712, EC 2.5.1.3). Catalysed by thiamine-phosphate pyrophosphorylase: LOCK900_0350.
* 1,4-Dihydroxy-2-naphthoate + all-trans-Polyprenyl diphosphate <=> Demethylmenaquinol. all-trans-Polyprenyl diphosphate + 1,4-Dihydroxy-2-naphthoate <=> Demethylmenaquinol + Diphosphate + CO2 (R10757, EC 2.5.1.74). Catalysed by 1,4-dihydroxy-2-naphthoate polyprenyltransferase: LOCK900_2141.
* beta-D-Glucuronoside <=> D-Glucuronate. H2O + beta-D-Glucuronoside <=> D-Glucuronate + Alcohol (R01478, EC 3.2.1.31). Catalysed by beta-glucuronidase: LOCK900_0045.
* D-Xylulose <=> D-Xylulose 5-phosphate. ATP + D-Xylulose <=> ADP + D-Xylulose 5-phosphate (R01639, EC 2.7.1.17). Catalysed by xylulokinase: LOCK900_0178, LOCK900_0434.
* N-Succinyl-LL-2,6-diaminoheptanedioate <=> LL-2,6-Diaminoheptanedioate. N-Succinyl-LL-2,6-diaminoheptanedioate + H2O <=> Succinate + LL-2,6-Diaminoheptanedioate (R02734, EC 3.5.1.18). Catalysed by succinyl-diaminopimelate desuccinylase: LOCK900_1158, LOCK900_1786.
* Cob(II)yrinate a,c diamide <=> Adenosyl cobyrinate a,c diamide. 2 ATP + 2 Cob(II)yrinate a,c diamide + [Reduced NADPH---hemoprotein reductase] <=> 2 Triphosphate + 2 Adenosyl cobyrinate a,c diamide + [Oxidized NADPH---hemoprotein reductase] (R12184, EC 2.5.1.17). Catalysed by cob(I)alamin adenosyltransferase: LOCK900_2255.
* 4-Methylbenzyl alcohol <=> p-Tolualdehyde. 4-Methylbenzyl alcohol + NAD+ <=> p-Tolualdehyde + NADH + H+ (R05282, EC 1.1.1.90). Catalysed by aryl-alcohol dehydrogenase: LOCK900_2674.
* 2-Methylbenzyl alcohol <=> 2-Methylbenzaldehyde. 2-Methylbenzyl alcohol + NAD+ <=> 2-Methylbenzaldehyde + NADH + H+ (R05348, EC 1.1.1.90). Catalysed by aryl-alcohol dehydrogenase: LOCK900_2674.
* 3-Methylbenzyl alcohol <=> 3-Methylbenzaldehyde. 3-Methylbenzyl alcohol + NAD+ <=> 3-Methylbenzaldehyde + NADH + H+ (R05347, EC 1.1.1.90). Catalysed by aryl-alcohol dehydrogenase: LOCK900_2674.
* (GlcA)2 (GlcNAc)1 (S)1 <=> (GlcA)1 (GlcNAc)1 (S)1. G13040 + H2O <=> G09660 + D-Glucuronate (R07818, EC 3.2.1.31). Catalysed by beta-glucuronidase: LOCK900_0045.
* Coproporphyrin III <=> Fe-coproporphyrin III. Fe-coproporphyrin III + 2 H+ <=> Coproporphyrin III + Fe2+ (R11329, EC 4.99.1.9). Catalysed by protoporphyrin/coproporphyrin ferrochelatase: LOCK900_1929.
* Nicotinate D-ribonucleotide <=> Deamino-NAD+. ATP + Nicotinate D-ribonucleotide <=> Diphosphate + Deamino-NAD+ (R03005, EC 2.7.7.18). Catalysed by nicotinate-nucleotide adenylyltransferase: LOCK900_1676.
* Deamino-NAD+ <=> NAD+. ATP + Deamino-NAD+ + Ammonia <=> AMP + Diphosphate + NAD+ (R00189, EC 6.3.1.5). Catalysed by NAD+ synthase: LOCK900_1799.
* L-Leucine <=> 4-Methyl-2-oxopentanoate. L-Leucine + 2-Oxoglutarate <=> 4-Methyl-2-oxopentanoate + L-Glutamate (R01090, EC 2.6.1.42). Catalysed by branched-chain amino acid aminotransferase: LOCK900_1979.
* Enzyme N6-(dihydrolipoyl)lysine <=> Enzyme N6-(lipoyl)lysine. Enzyme N6-(dihydrolipoyl)lysine + NAD+ <=> Enzyme N6-(lipoyl)lysine + NADH + H+ (R07618, EC 1.8.1.4). Catalysed by dihydrolipoyl dehydrogenase: LOCK900_1292.
* D-Fructose 6-phosphate <=> D-Mannose 6-phosphate. D-Mannose 6-phosphate <=> D-Fructose 6-phosphate (R00772, EC 5.3.1.8). Catalysed by mannose-6-phosphate isomerase: LOCK900_0312.
* 4-(Cytidine 5'-diphospho)-2-C-methyl-D-erythritol <=> 2-Phospho-4-(cytidine 5'-diphospho)-2-C-methyl-D-erythritol. 4-(Cytidine 5'-diphospho)-2-C-methyl-D-erythritol + ATP <=> 2-Phospho-4-(cytidine 5'-diphospho)-2-C-methyl-D-erythritol + ADP (R05634, EC 2.7.1.148). Catalysed by 4-diphosphocytidyl-2-C-methyl-D-erythritol kinase: LOCK900_2564.
* Anthraniloyl-CoA <=> 2-Methylquinolin-4-ol. Anthraniloyl-CoA + 2 Malonyl-CoA <=> 2-Methylquinolin-4-ol + 3 CO2 + 3 CoA (R12049, EC 2.3.1.-). Catalysed by acyl carrier protein: LOCK900_1601, LOCK900_2067.
* Indoleglycerol phosphate <=> Indole. Indoleglycerol phosphate <=> Indole + D-Glyceraldehyde 3-phosphate (R02340, EC 4.2.1.20). Catalysed by tryptophan synthase alpha chain: LOCK900_0082; tryptophan synthase beta chain: LOCK900_0083.
* 5,10-Methylenetetrahydrofolate <=> 5-Methyltetrahydrofolate. 5-Methyltetrahydrofolate + NAD+ <=> 5,10-Methylenetetrahydrofolate + NADH + H+ (R07168, EC 1.5.1.54). Catalysed by methylenetetrahydrofolate reductase (NADH): LOCK900_0542.
* Adenosine <=> Inosine. Adenosine + H2O <=> Inosine + Ammonia (R01560, EC 3.5.4.4). Catalysed by adenosine deaminase: LOCK900_2168.
* Inosine <=> Hypoxanthine. Inosine + Orthophosphate <=> Hypoxanthine + alpha-D-Ribose 1-phosphate (R01863, EC 2.4.2.1). Catalysed by purine-nucleoside phosphorylase: LOCK900_0299.
* Thiamin monophosphate <=> Thiamine. Thiamin monophosphate + H2O <=> Thiamine + Orthophosphate (R02135, EC 3.1.3.100). Catalysed by ribosome biogenesis GTPase / thiamine phosphate phosphatase: LOCK900_1609.
* Thiamine <=> Thiamin diphosphate. ATP + Thiamine <=> AMP + Thiamin diphosphate (R00619, EC 2.7.6.2). Catalysed by thiamine pyrophosphokinase: LOCK900_1607.
* L-Tyrosine <=> 3-(4-Hydroxyphenyl)pyruvate. L-Tyrosine + 2-Oxoglutarate <=> 3-(4-Hydroxyphenyl)pyruvate + L-Glutamate (R00734, EC 2.6.1.9). Catalysed by histidinol-phosphate aminotransferase: LOCK900_1409, LOCK900_1419.
* 3-Oxopropanoate <=> Acetyl-CoA. 3-Oxopropanoate + CoA + NAD+ <=> Acetyl-CoA + CO2 + NADH + H+ (R00705, EC 1.2.1.18, 1.2.1.27). Catalysed by malonate-semialdehyde dehydrogenase (acetylating) / methylmalonate-semialdehyde dehydrogenase: LOCK900_0246.
* 3-Oxopropanoate <=> Acetyl-CoA. 3-Oxopropanoate + CoA + NADP+ <=> Acetyl-CoA + CO2 + NADPH + H+ (R00706, EC 1.2.1.18). Catalysed by malonate-semialdehyde dehydrogenase (acetylating) / methylmalonate-semialdehyde dehydrogenase: LOCK900_0246.
* D-Galacturonate <=> D-Tagaturonate (R01983, EC 5.3.1.12). Catalysed by glucuronate isomerase: LOCK900_0050.
* L-Serine <=> Pyruvate. L-Serine <=> Pyruvate + Ammonia (R00220, EC 4.3.1.17). Catalysed by L-serine dehydratase: LOCK900_1182, LOCK900_1183.
* L-Glutamate + L-Cysteine <=> gamma-L-Glutamyl-L-cysteine. ATP + L-Glutamate + L-Cysteine <=> ADP + Orthophosphate + gamma-L-Glutamyl-L-cysteine (R00894, EC 6.3.2.2). Catalysed by glutamate---cysteine ligase / glutathione synthase: LOCK900_1179.
* 1D-myo-Inositol 3-phosphate <=> myo-Inositol. 1D-myo-Inositol 3-phosphate + H2O <=> myo-Inositol + Orthophosphate (R01187, EC 3.1.3.25). Catalysed by myo-inositol-1(or 4)-monophosphatase: LOCK900_1295.
* D-Ribulose 5-phosphate <=> D-Arabinose 5-phosphate. D-Arabinose 5-phosphate <=> D-Ribulose 5-phosphate (R01530, EC 5.3.1.13). Catalysed by arabinose-5-phosphate isomerase: LOCK900_0439.
* D-arabino-Hex-3-ulose 6-phosphate <=> D-Fructose 6-phosphate (R05339, EC 5.3.1.27). Catalysed by 6-phospho-3-hexuloisomerase: LOCK900_2137.
* Dihydrolipoylprotein <=> Lipoylprotein. Dihydrolipoylprotein + NAD+ <=> Lipoylprotein + NADH + H+ (R03815, EC 1.8.1.4). Catalysed by dihydrolipoyl dehydrogenase: LOCK900_1292.
* 1-Acyl-sn-glycerol 3-phosphate <=> Phosphatidate. Phosphatidate + CoA <=> 1-Acyl-sn-glycerol 3-phosphate + Acyl-CoA (R02241, EC 2.3.1.51). Catalysed by 1-acyl-sn-glycerol-3-phosphate acyltransferase: LOCK900_1575.
* (S)-1-Pyrroline-5-carboxylate <=> L-Proline. L-Proline + NAD+ <=> (S)-1-Pyrroline-5-carboxylate + NADH + H+ (R01248, EC 1.5.1.2). Catalysed by pyrroline-5-carboxylate reductase: LOCK900_1804.
* 3-Phospho-D-glycerate <=> 3-Phosphonooxypyruvate. 3-Phospho-D-glycerate + NAD+ <=> 3-Phosphonooxypyruvate + NADH + H+ (R01513, EC 1.1.1.95). Catalysed by D-3-phosphoglycerate dehydrogenase / 2-oxoglutarate reductase: LOCK900_0386.
* Chorismate <=> Prephenate (R01715, EC 5.4.99.5). Catalysed by chorismate mutase: LOCK900_0978.
* Phenylpyruvate <=> L-Phenylalanine. L-Phenylalanine + 2-Oxoglutarate <=> Phenylpyruvate + L-Glutamate (R00694, EC 2.6.1.9). Catalysed by histidinol-phosphate aminotransferase: LOCK900_1409, LOCK900_1419.
* Succinate semialdehyde <=> Succinate. Succinate semialdehyde + NAD+ + H2O <=> Succinate + NADH + H+ (R00713, EC 1.2.1.16). Catalysed by succinate-semialdehyde dehydrogenase / glutarate-semialdehyde dehydrogenase: LOCK900_2249.
* Succinate semialdehyde <=> Succinate. Succinate semialdehyde + NADP+ + H2O <=> Succinate + NADPH + H+ (R00714, EC 1.2.1.16, 1.2.1.79). Catalysed by succinate-semialdehyde dehydrogenase / glutarate-semialdehyde dehydrogenase: LOCK900_2249.
* alpha-D-Glucose 6-phosphate <=> D-Glucose 1-phosphate. D-Glucose 1-phosphate <=> alpha-D-Glucose 6-phosphate (R00959, EC 5.4.2.2). Catalysed by phosphoglucomutase: LOCK900_0880.
* Benzyl alcohol <=> Benzaldehyde. Benzyl alcohol + NAD+ <=> Benzaldehyde + NADH + H+ (R01763, EC 1.1.1.90). Catalysed by aryl-alcohol dehydrogenase: LOCK900_2674.
* Phosphatidate <=> CDP-diacylglycerol. CTP + Phosphatidate <=> Diphosphate + CDP-diacylglycerol (R01799, EC 2.7.7.41). Catalysed by phosphatidate cytidylyltransferase: LOCK900_1567.
* Dihydrolipoylprotein <=> Enzyme N6-(dihydrolipoyl)lysine. Dihydrolipoylprotein + Lipoyl-carrier protein E2 <=> Glycine cleavage system H + Enzyme N6-(dihydrolipoyl)lysine (R12432, EC 2.3.1.204). Catalysed by lipoyl-[GcvH]:protein N-lipoyltransferase: LOCK900_2550.
* L-Ornithine <=> Putrescine. L-Ornithine <=> Putrescine + CO2 (R00670, EC 4.1.1.17). Catalysed by ornithine decarboxylase: LOCK900_1643.
* gamma-L-Glutamyl-L-cysteine <=> Glutathione. ATP + gamma-L-Glutamyl-L-cysteine + Glycine <=> ADP + Orthophosphate + Glutathione (R00497, EC 6.3.2.3). Catalysed by glutamate---cysteine ligase / glutathione synthase: LOCK900_1179.
* UDP-N-acetyl-alpha-D-glucosamine <=> UDP-N-acetyl-D-mannosamine (R00420, EC 5.1.3.14). Catalysed by UDP-N-acetylglucosamine 2-epimerase (non-hydrolysing): LOCK900_1950.
* D-Ribose 5-phosphate <=> 5-Phospho-alpha-D-ribose 1-diphosphate. ATP + D-Ribose 5-phosphate <=> AMP + 5-Phospho-alpha-D-ribose 1-diphosphate (R01049, EC 2.7.6.1). Catalysed by ribose-phosphate pyrophosphokinase: LOCK900_2557, LOCK900_2876.
* 2-Oxoadipate <=> Glutaryl-CoA. 2-Oxoadipate + CoA + NAD+ <=> Glutaryl-CoA + CO2 + NADH + H+ (R01933, EC 1.2.1.-). Catalysed by dihydrolipoyl dehydrogenase: LOCK900_1292.
* Malonyl-[acyl-carrier protein] + Hexadecanoyl-[acp] <=> 3-Oxostearoyl-[acp]. Hexadecanoyl-[acp] + Malonyl-[acyl-carrier protein] <=> 3-Oxostearoyl-[acp] + Acyl-carrier protein + CO2 (R07762, EC 2.3.1.179). Catalysed by 3-oxoacyl-[acyl-carrier-protein] synthase II: LOCK900_2063.
* 3-Oxostearoyl-[acp] <=> (3R)-3-Hydroxyoctadecanoyl-[acyl-carrier protein]. 3-Oxostearoyl-[acp] + NADPH + H+ <=> (3R)-3-Hydroxyoctadecanoyl-[acyl-carrier protein] + NADP+ (R07763, EC 1.1.1.100). Catalysed by 3-oxoacyl-[acyl-carrier protein] reductase: LOCK900_0385, LOCK900_0845, LOCK900_2006, LOCK900_2064.
* (3R)-3-Hydroxyoctadecanoyl-[acyl-carrier protein] <=> (2E)-Octadecenoyl-[acp]. (3R)-3-Hydroxyoctadecanoyl-[acyl-carrier protein] <=> (2E)-Octadecenoyl-[acp] + H2O (R07764, EC 2.3.1.-, 4.2.1.-). Catalysed by 3-hydroxyacyl-[acyl-carrier-protein] dehydratase: LOCK900_2061, LOCK900_2070.
* (2E)-Octadecenoyl-[acp] <=> Octadecanoyl-[acyl-carrier protein]. (2E)-Octadecenoyl-[acp] + NADH + H+ <=> Octadecanoyl-[acyl-carrier protein] + NAD+ (R07765, EC 1.3.1.9). Catalysed by enoyl-[acyl-carrier protein] reductase II: LOCK900_2066.
* Octanoic acid <=> [Lipoyl-carrier protein E2]-N6-octanoyl-L-lysine. ATP + Octanoic acid + Lipoyl-carrier protein E2 <=> [Lipoyl-carrier protein E2]-N6-octanoyl-L-lysine + AMP + Diphosphate (R12429, EC 6.3.1.20). Catalysed by lipoate---protein ligase: LOCK900_1453.
* CoA <=> Acyl-carrier protein. CoA + Apo-[acyl-carrier protein] <=> Adenosine 3',5'-bisphosphate + Acyl-carrier protein (R01625, EC 2.7.8.7). Catalysed by holo-[acyl-carrier protein] synthase: LOCK900_2528.
* Propanoyl-CoA <=> Propanoyl phosphate. Propanoyl-CoA + Orthophosphate <=> Propanoyl phosphate + CoA (R00921, EC 2.3.1.8). Catalysed by phosphate acetyltransferase: LOCK900_0927.
* Fumarate <=> L-Aspartate. L-Aspartate <=> Fumarate + Ammonia (R00490, EC 4.3.1.1). Catalysed by aspartate ammonia-lyase: LOCK900_2857.
* L-Glutamate <=> L-Glutamine. L-Glutamine + H2O <=> L-Glutamate + Ammonia (R00256, EC 3.5.1.2, 6.3.5.5). Catalysed by carbamoyl-phosphate synthase large subunit: LOCK900_1429; carbamoyl-phosphate synthase small subunit: LOCK900_1430; phosphoribosylformylglycinamidine synthase subunit PurQ / glutaminase: LOCK900_1752.
* 2-Oxoglutaramate <=> 2-Oxoglutarate. 2-Oxoglutaramate + H2O <=> 2-Oxoglutarate + Ammonia (R00269, EC 3.5.1.3). Catalysed by omega-amidase: LOCK900_2895.
* 2-Oxoglutarate <=> L-Glutamate. 2 L-Glutamate + NADP+ <=> L-Glutamine + 2-Oxoglutarate + NADPH + H+ (R00114, EC 1.4.1.13). Catalysed by glutamate synthase (NADPH) large chain: LOCK900_2521; glutamate synthase (NADPH) small chain: LOCK900_2520.
* Glyoxylate <=> Glycolate. Glycolate + Acceptor <=> Glyoxylate + Reduced acceptor (R00476, EC 1.1.99.14). Catalysed by glycolate dehydrogenase FAD-linked subunit: LOCK900_2288.
* Pyridoxine <=> Pyridoxine phosphate. ATP + Pyridoxine <=> ADP + Pyridoxine phosphate (R01909, EC 2.7.1.35). Catalysed by pyridoxine kinase: LOCK900_0541.
* L-Aspartate <=> D-Aspartate (R00491, EC 5.1.1.13). Catalysed by aspartate racemase: LOCK900_0241.
* Pyruvate <=> Acetyl phosphate. Pyruvate + Orthophosphate + Oxygen <=> Acetyl phosphate + Hydrogen peroxide + CO2 (R00207, EC 1.2.3.3). Catalysed by pyruvate oxidase: LOCK900_0488, LOCK900_1777, LOCK900_2106.
* Acetyl phosphate <=> Acetate. Acetyl phosphate + H2O <=> Acetate + Orthophosphate (R00317, EC 3.6.1.7). Catalysed by acylphosphatase: LOCK900_1666.
* Pyruvate <=> Acetyl-CoA. Pyruvate + CoA + NAD+ <=> Acetyl-CoA + CO2 + NADH + H+ (R00209, EC 1.2.1.104). Catalysed by pyruvate dehydrogenase E1 component subunit alpha: LOCK900_1289; pyruvate dehydrogenase E1 component subunit beta: LOCK900_1290; dihydrolipoyl dehydrogenase: LOCK900_1292; pyruvate dehydrogenase E2 component (dihydrolipoyllysine-residue acetyltransferase): LOCK900_1291.
* Pyruvate <=> Acetyl-CoA. Acetyl-CoA + Formate <=> CoA + Pyruvate (R00212, EC 2.3.1.54). Catalysed by formate C-acetyltransferase: LOCK900_1393.
* Pyruvate <=> (S)-Lactate. (S)-Lactate + NAD+ <=> Pyruvate + NADH + H+ (R00703, EC 1.1.1.27). Catalysed by L-lactate dehydrogenase: LOCK900_0554, LOCK900_1293, LOCK900_2513, LOCK900_2587.
* Pyruvate <=> (R)-Lactate. (R)-Lactate + NAD+ <=> Pyruvate + NADH + H+ (R00704, EC 1.1.1.28). Catalysed by D-lactate dehydrogenase: LOCK900_0149, LOCK900_2121.
* Pyruvate <=> L-Cysteine. L-Cysteine + H2O <=> Hydrogen sulfide + Pyruvate + Ammonia (R00782, EC 4.4.1.13). Catalysed by cysteine-S-conjugate beta-lyase: LOCK900_0526; cysteine-S-conjugate beta-lyase: LOCK900_0330, LOCK900_0437, LOCK900_0820.
* L-Cystine <=> Thiocysteine. L-Cystine + H2O <=> Pyruvate + Ammonia + Thiocysteine (R02408, EC 4.4.1.13). Catalysed by cysteine-S-conjugate beta-lyase: LOCK900_0526; cysteine-S-conjugate beta-lyase: LOCK900_0330, LOCK900_0437, LOCK900_0820.
* D-Alanine <=> D-Alanyl-D-alanine. ATP + 2 D-Alanine <=> ADP + Orthophosphate + D-Alanyl-D-alanine (R01150, EC 6.3.2.4). Catalysed by D-alanine-D-alanine ligase: LOCK900_0141.
* D-Alanine <=> O-D-Alanyl-poly(ribitol phosphate). ATP + D-Alanine + Poly(ribitol phosphate) <=> AMP + Diphosphate + O-D-Alanyl-poly(ribitol phosphate) (R02718, EC 6.1.1.13). Catalysed by D-alanine--poly(phosphoribitol) ligase subunit 1: LOCK900_0723; D-alanine--poly(phosphoribitol) ligase subunit 2: LOCK900_0725.
* L-Cysteine + [Enzyme]-cysteine <=> [Enzyme]-S-sulfanylcysteine. [Enzyme]-cysteine + L-Cysteine <=> [Enzyme]-S-sulfanylcysteine + L-Alanine (R07460, EC 2.8.1.7). Catalysed by cysteine desulfurase: LOCK900_1226, LOCK900_1269.
* Phosphoenolpyruvate <=> Pyruvate. Nucleoside triphosphate + Pyruvate <=> NDP + Phosphoenolpyruvate (R02320, EC 2.7.1.40). Catalysed by pyruvate kinase: LOCK900_1345.
* Oxaloacetate <=> Pyruvate. Oxaloacetate + 2 Sodium cation <=> Pyruvate + CO2 + 2 Sodium cation (R12212, EC 7.2.4.2). Catalysed by oxaloacetate decarboxylase (Na+ extruding) subunit alpha: LOCK900_1858; carboxybiotin decarboxylase: LOCK900_1866.
* 2-Oxoglutarate <=> Succinyl-CoA. 2-Oxoglutarate + CoA + NAD+ <=> Succinyl-CoA + CO2 + NADH + H+ (R08549, EC 1.2.1.105). Catalysed by dihydrolipoyl dehydrogenase: LOCK900_1292.
* D-Glutamate <=> D-Glutamine. D-Glutamine + H2O <=> D-Glutamate + Ammonia (R01579, EC 3.5.1.2). Catalysed by phosphoribosylformylglycinamidine synthase subunit PurQ / glutaminase: LOCK900_1752.
* (S)-Malate <=> (S)-Lactate. (S)-Malate <=> (S)-Lactate + CO2 (R11074, EC 4.1.1.101). Catalysed by malolactic enzyme: LOCK900_0669.
* 2-Hydroxy-6-oxoocta-2,4,7-trienoate <=> 3-Vinylcatechol. 3-Vinylcatechol + Oxygen <=> 2-Hydroxy-6-oxoocta-2,4,7-trienoate (R05404, EC 1.13.11.2). Catalysed by catechol 2,3-dioxygenase: LOCK900_1130.
* (S)-Methylmalonate semialdehyde <=> Propanoyl-CoA. (S)-Methylmalonate semialdehyde + CoA + NAD+ <=> Propanoyl-CoA + CO2 + NADH + H+ (R00935, EC 1.2.1.27). Catalysed by malonate-semialdehyde dehydrogenase (acetylating) / methylmalonate-semialdehyde dehydrogenase: LOCK900_0246.
* 2-Phenylacetamide <=> Phenylacetic acid. 2-Phenylacetamide + H2O <=> Phenylacetic acid + Ammonia (R02540, EC 3.5.1.4). Catalysed by amidase: LOCK900_2254.
* Mandelonitrile <=> Prunasin. Prunasin + H2O <=> Mandelonitrile + D-Glucose (R02558, EC 3.2.1.21). Catalysed by beta-glucosidase: LOCK900_0630.
* Prunasin <=> Amygdalin. Prunasin + D-Glucose <=> Amygdalin + H2O (R02985, EC 3.2.1.21). Catalysed by beta-glucosidase: LOCK900_0630.
* Isoquercitrin <=> Rutin. Rutin + H2O <=> Isoquercitrin + beta-L-Rhamnose (R13063, EC 3.2.1.40). Catalysed by alpha-L-rhamnosidase: LOCK900_2414.
* Quercetin <=> Isoquercitrin. Isoquercitrin + H2O <=> Quercetin + beta-D-Glucose (R13065, EC 3.2.1.21). Catalysed by beta-glucosidase: LOCK900_0630.
* Glycerone phosphate <=> 2-Deoxy-5-keto-D-gluconic acid 6-phosphate. 2-Deoxy-5-keto-D-gluconic acid 6-phosphate <=> 3-Oxopropanoate + Glycerone phosphate (R05378, EC 4.1.2.29). Catalysed by 6-phospho-5-dehydro-2-deoxy-D-gluconate aldolase: LOCK900_0253.
* 2-Deoxy-5-keto-D-gluconic acid 6-phosphate <=> 2-Deoxy-5-keto-D-gluconic acid. 2-Deoxy-5-keto-D-gluconic acid + ATP <=> 2-Deoxy-5-keto-D-gluconic acid 6-phosphate + ADP (R05661, EC 2.7.1.92). Catalysed by 5-dehydro-2-deoxygluconokinase: LOCK900_0248.
* GTP <=> Guanosine 3'-diphosphate 5'-triphosphate. ATP + GTP <=> AMP + Guanosine 3'-diphosphate 5'-triphosphate (R00429, EC 2.7.6.5). Catalysed by GTP diphosphokinase / guanosine-3',5'-bis(diphosphate) 3'-diphosphatase: LOCK900_1514; GTP pyrophosphokinase: LOCK900_0827.
* Guanosine 3'-diphosphate 5'-triphosphate <=> Guanosine 3',5'-bis(diphosphate). Guanosine 3'-diphosphate 5'-triphosphate + H2O <=> Guanosine 3',5'-bis(diphosphate) + Orthophosphate (R03409, EC 3.6.1.11, 3.6.1.40). Catalysed by exopolyphosphatase / guanosine-5'-triphosphate,3'-diphosphate pyrophosphatase: LOCK900_2595, LOCK900_2597.
* Guanosine 3',5'-bis(diphosphate) <=> GDP. Guanosine 3',5'-bis(diphosphate) + H2O <=> GDP + Diphosphate (R00336, EC 3.1.7.2). Catalysed by GTP diphosphokinase / guanosine-3',5'-bis(diphosphate) 3'-diphosphatase: LOCK900_1514.
* GDP <=> GTP. GTP + Pyruvate <=> GDP + Phosphoenolpyruvate (R00430, EC 2.7.1.40). Catalysed by pyruvate kinase: LOCK900_1345.
* Guanine <=> GMP. GMP + Diphosphate <=> Guanine + 5-Phospho-alpha-D-ribose 1-diphosphate (R01229, EC 2.4.2.22, 2.4.2.8). Catalysed by hypoxanthine phosphoribosyltransferase: LOCK900_2503; xanthine phosphoribosyltransferase: LOCK900_1042.
* Xanthine <=> Xanthosine 5'-phosphate. Xanthosine 5'-phosphate + Diphosphate <=> Xanthine + 5-Phospho-alpha-D-ribose 1-diphosphate (R02142, EC 2.4.2.22, 2.4.2.8). Catalysed by hypoxanthine phosphoribosyltransferase: LOCK900_2503; xanthine phosphoribosyltransferase: LOCK900_1042.
* Xanthosine <=> Xanthine. Xanthosine + Orthophosphate <=> Xanthine + alpha-D-Ribose 1-phosphate (R02297, EC 2.4.2.1). Catalysed by purine-nucleoside phosphorylase: LOCK900_0299.
* GTP <=> dGTP. dGTP + Thioredoxin disulfide + H2O <=> GTP + Thioredoxin (R02020, EC 1.17.4.2). Catalysed by ribonucleoside-triphosphate reductase (thioredoxin): LOCK900_2258.
* Deoxyguanosine <=> Guanine. Deoxyguanosine + Orthophosphate <=> Guanine + 2-Deoxy-D-ribose 1-phosphate (R01969, EC 2.4.2.1). Catalysed by purine-nucleoside phosphorylase: LOCK900_0299.
* GTP <=> dGTP. GTP + Formate <=> dGTP + CO2 + H2O (R11633, EC 1.1.98.6). Catalysed by ribonucleoside-triphosphate reductase (formate): LOCK900_0132.
* Dihydrofolate <=> Folate. Dihydrofolate + NAD+ <=> Folate + NADH + H+ (R02235, EC 1.5.1.3). Catalysed by dihydrofolate reductase: LOCK900_1369.
* Folate <=> Tetrahydrofolate. Tetrahydrofolate + 2 NAD+ <=> Folate + 2 NADH + 2 H+ (R00937, EC 1.5.1.3). Catalysed by dihydrofolate reductase: LOCK900_1369.
* Folinic acid <=> 5,10-Methenyltetrahydrofolate. ATP + Folinic acid + H+ <=> ADP + Orthophosphate + 5,10-Methenyltetrahydrofolate (R02301, EC 6.3.3.2). Catalysed by 5-formyltetrahydrofolate cyclo-ligase: LOCK900_0665.
* Tetrahydrofolate <=> 10-Formyltetrahydrofolate. L-Methionyl-tRNA + 10-Formyltetrahydrofolate <=> Tetrahydrofolate + N-Formylmethionyl-tRNA (R03940, EC 2.1.2.9). Catalysed by methionyl-tRNA formyltransferase: LOCK900_1613.
* Tetrahydrofolate <=> 5,10-Methenyltetrahydrofolate. 5'-Phosphoribosylglycinamide + 5,10-Methenyltetrahydrofolate + H2O <=> 5'-Phosphoribosyl-N-formylglycinamide + Tetrahydrofolate (R04326, EC 2.1.2.2). Catalysed by phosphoribosylglycinamide formyltransferase 1: LOCK900_1748.
* Folate <=> Tetrahydrofolate. Tetrahydrofolate + 2 NADP+ <=> Folate + 2 NADPH + 2 H+ (R00940, EC 1.5.1.3). Catalysed by dihydrofolate reductase: LOCK900_1369.
* Dihydrofolate <=> Folate. Dihydrofolate + NADP+ <=> Folate + NADPH + H+ (R02236, EC 1.5.1.3). Catalysed by dihydrofolate reductase: LOCK900_1369.
* P1,P4-Bis(5'-adenosyl)tetraphosphate <=> ADP. P1,P4-Bis(5'-adenosyl)tetraphosphate + H2O <=> 2 ADP (R00125, EC 3.6.1.41). Catalysed by bis(5'-nucleosyl)-tetraphosphatase (symmetrical): LOCK900_1675.
